SRR9205994.asm1 (Gibbons-Lab/2021_microbiome_course_data): Lipids
Organism: an organism or community that the file does not name
3 reactions and 7 genes.
The model file names no subsystems; reactions are grouped by the subsystem or pathway that their identifiers have in BiGG, VMH, KEGG or MetaCyc, so a group may be only a fragment of its pathway.

1. 3 hydroxyacyl CoA dehydratase  3 hydroxybutanoyl CoA (ECOAH1_1), EC 4.2.1.150, 4.2.1.17, 4.2.1.55
   S 3 Hydroxybutyryl CoA ⇌ Crotonoyl-CoA + H2O  (cytosol)
   Genes: k141_3_243

2. 3 hydroxyacyl CoA dehydratase  3 hydroxydodecanoyl CoA (ECOAH5_1), EC 4.2.1.17, 4.2.1.74
   (S)-3-Hydroxydodecanoyl-CoA ⇌ H2O + Trans Dodec 2 enoyl CoA  (cytosol)
   Genes: k141_3_243

3. B-ketoacyl synthetase (n-C14:0) (KAS2), EC 2.3.1.41
   Acetyl-CoA + 17 H+ + 6 Malonyl CoA + 12 NADPH → 6 CO2 + 7 CoA + 5 H2O + 12 NADP+ + Tetradecanoate (n-C14:0)  (cytosol)
   Genes: (k141_107_57 and k141_111_219 and k141_111_82 and k141_37_37 and k141_94_47) or (k141_107_57 and k141_111_219 and k141_111_82 and k141_37_37 and k141_94_47 and k141_98_187)